Reactions with no subsystem in Bacillus cereus (strain AH820) (part 8 of 76)
Subsystem of Path2Models BMID000000140499, a genome-scale metabolic model of Bacillus cereus (strain AH820). It holds 771 reactions and 20000 genes.

reaction | equation | compartment | EC | gene rule | PMID
(continued) or MetaCyc_GHSL_2_MONOMER_3339 or MetaCyc_GHSL_2_MONOMER_3340 or MetaCyc_GHSL_2_MONOMER_3341 or MetaCyc_GHSL_2_MONOMER_3342 or MetaCyc_GHSL_2_MONOMER_3343 or MetaCyc_GHSL_2_MONOMER_3344 or MetaCyc_GHSL_2_MONOMER_3345 or MetaCyc_GHSL_2_MONOMER_3346 or MetaCyc_GHSL_2_MONOMER_3347 or MetaCyc_GHSL_2_MONOMER_3348 or MetaCyc_GHSL_2_MONOMER_3349 or MetaCyc_GHSL_2_MONOMER_3350 or MetaCyc_GHSL_2_MONOMER_3351 or MetaCyc_GHSL_2_MONOMER_3352 or MetaCyc_GHSL_2_MONOMER_3353 or MetaCyc_GHSL_2_MONOMER_3354 or MetaCyc_GHSL_2_MONOMER_3355 or MetaCyc_GHSL_2_MONOMER_3356 or MetaCyc_GHSL_2_MONOMER_3357 or MetaCyc_GHSL_2_MONOMER_3358 or MetaCyc_GHSL_2_MONOMER_3359 or MetaCyc_GHSL_2_MONOMER_3360 or MetaCyc_GHSL_2_MONOMER_3361 or MetaCyc_GHSL_2_MONOMER_3362 or MetaCyc_GHSL_2_MONOMER_3363 or MetaCyc_GHSL_2_MONOMER_3364 or MetaCyc_GHSL_2_MONOMER_3365 or MetaCyc_GHSL_2_MONOMER_3366 or MetaCyc_GHSL_2_MONOMER_3367 or MetaCyc_GHSL_2_MONOMER_3368 or MetaCyc_GHSL_2_MONOMER_3369 or MetaCyc_GHSL_2_MONOMER_3370 or MetaCyc_GHSL_2_MONOMER_3371 or MetaCyc_GHSL_2_MONOMER_3372 or MetaCyc_GHSL_2_MONOMER_3373 or MetaCyc_GHSL_2_MONOMER_3374 or MetaCyc_GHSL_2_MONOMER_3375 or MetaCyc_GHSL_2_MONOMER_3376 or MetaCyc_GHSL_2_MONOMER_3377 or MetaCyc_GHSL_2_MONOMER_3378 or MetaCyc_GHSL_2_MONOMER_3379 or MetaCyc_GHSL_2_MONOMER_3380 or MetaCyc_GHSL_2_MONOMER_3381 or MetaCyc_GHSL_2_MONOMER_3382 or MetaCyc_GHSL_2_MONOMER_3383 or MetaCyc_GHSL_2_MONOMER_3384 or MetaCyc_GHSL_2_MONOMER_3385 or MetaCyc_GHSL_2_MONOMER_3386 or MetaCyc_GHSL_2_MONOMER_3387 or MetaCyc_GHSL_2_MONOMER_3388 or MetaCyc_GHSL_2_MONOMER_3389 or MetaCyc_GHSL_2_MONOMER_3390 or MetaCyc_GHSL_2_MONOMER_3391 or MetaCyc_GHSL_2_MONOMER_3392 or MetaCyc_GHSL_2_MONOMER_3393 or MetaCyc_GHSL_2_MONOMER_3394 or MetaCyc_GHSL_2_MONOMER_3395 or MetaCyc_GHSL_2_MONOMER_3396 or MetaCyc_GHSL_2_MONOMER_3397 or MetaCyc_GHSL_2_MONOMER_3398 or MetaCyc_GHSL_2_MONOMER_3399 or MetaCyc_GHSL_2_MONOMER_3400 or MetaCyc_GHSL_2_MONOMER_3401 or MetaCyc_GHSL_2_MONOMER_3402 or MetaCyc_GHSL_2_MONOMER_3403 or MetaCyc_GHSL_2_MONOMER_3404 or MetaCyc_GHSL_2_MONOMER_3405 or MetaCyc_GHSL_2_MONOMER_3406 or MetaCyc_GHSL_2_MONOMER_3407 or MetaCyc_GHSL_2_MONOMER_3408 or MetaCyc_GHSL_2_MONOMER_3409 or MetaCyc_GHSL_2_MONOMER_3410 or MetaCyc_GHSL_2_MONOMER_3411 or MetaCyc_GHSL_2_MONOMER_3412 or MetaCyc_GHSL_2_MONOMER_3413 or MetaCyc_GHSL_2_MONOMER_3414 or MetaCyc_GHSL_2_MONOMER_3415 or MetaCyc_GHSL_2_MONOMER_3416 or MetaCyc_GHSL_2_MONOMER_3417 or MetaCyc_GHSL_2_MONOMER_3418 or MetaCyc_GHSL_2_MONOMER_3419 or MetaCyc_GHSL_2_MONOMER_3420 or MetaCyc_GHSL_2_MONOMER_3421 or MetaCyc_GHSL_2_MONOMER_3422 or MetaCyc_GHSL_2_MONOMER_3423 or MetaCyc_GHSL_2_MONOMER_3424 or MetaCyc_GHSL_2_MONOMER_3425 or MetaCyc_GHSL_2_MONOMER_3426 or MetaCyc_GHSL_2_MONOMER_3427 or MetaCyc_GHSL_2_MONOMER_3428 or MetaCyc_GHSL_2_MONOMER_3429 or MetaCyc_GHSL_2_MONOMER_3430 or MetaCyc_GHSL_2_MONOMER_3431 or MetaCyc_GHSL_2_MONOMER_3432 or MetaCyc_GHSL_2_MONOMER_3433 or MetaCyc_GHSL_2_MONOMER_3434 or MetaCyc_GHSL_2_MONOMER_3435 or MetaCyc_GHSL_2_MONOMER_3436 or MetaCyc_GHSL_2_MONOMER_3437 or MetaCyc_GHSL_2_MONOMER_3438 or MetaCyc_GHSL_2_MONOMER_3439 or MetaCyc_GHSL_2_MONOMER_3440 or MetaCyc_GHSL_2_MONOMER_3441 or MetaCyc_GHSL_2_MONOMER_3442 or MetaCyc_GHSL_2_MONOMER_3443 or MetaCyc_GHSL_2_MONOMER_3444 or MetaCyc_GHSL_2_MONOMER_3445 or MetaCyc_GHSL_2_MONOMER_3446 or MetaCyc_GHSL_2_MONOMER_3447 or MetaCyc_GHSL_2_MONOMER_3448 or MetaCyc_GHSL_2_MONOMER_3449 or MetaCyc_GHSL_2_MONOMER_3450 or MetaCyc_GHSL_2_MONOMER_3451 or MetaCyc_GHSL_2_MONOMER_3452 or MetaCyc_GHSL_2_MONOMER_3453 or MetaCyc_GHSL_2_MONOMER_3454 or MetaCyc_GHSL_2_MONOMER_3455 or MetaCyc_GHSL_2_MONOMER_3456 or MetaCyc_GHSL_2_MONOMER_3457 or MetaCyc_GHSL_2_MONOMER_3458 or MetaCyc_GHSL_2_MONOMER_3459 or MetaCyc_GHSL_2_MONOMER_3460 or MetaCyc_GHSL_2_MONOMER_3461 or MetaCyc_GHSL_2_MONOMER_3462 or MetaCyc_GHSL_2_MONOMER_3463 or MetaCyc_GHSL_2_MONOMER_3464 or MetaCyc_GHSL_2_MONOMER_3465 or MetaCyc_GHSL_2_MONOMER_3466 or MetaCyc_GHSL_2_MONOMER_3467 or MetaCyc_GHSL_2_MONOMER_3468 or MetaCyc_GHSL_2_MONOMER_3469 or MetaCyc_GHSL_2_MONOMER_3470 or MetaCyc_GHSL_2_MONOMER_3471 or MetaCyc_GHSL_2_MONOMER_3472 or MetaCyc_GHSL_2_MONOMER_3473 or MetaCyc_GHSL_2_MONOMER_3474 or MetaCyc_GHSL_2_MONOMER_3475 or MetaCyc_GHSL_2_MONOMER_3476 or MetaCyc_GHSL_2_MONOMER_3477 or MetaCyc_GHSL_2_MONOMER_3478 or MetaCyc_GHSL_2_MONOMER_3479 or MetaCyc_GHSL_2_MONOMER_3480 or MetaCyc_GHSL_2_MONOMER_3481 or MetaCyc_GHSL_2_MONOMER_3482 or MetaCyc_GHSL_2_MONOMER_3483 or MetaCyc_GHSL_2_MONOMER_3484 or MetaCyc_GHSL_2_MONOMER_3485 or MetaCyc_GHSL_2_MONOMER_3486 or MetaCyc_GHSL_2_MONOMER_3487 or MetaCyc_GHSL_2_MONOMER_3488 or MetaCyc_GHSL_2_MONOMER_3489 or MetaCyc_GHSL_2_MONOMER_3490 or MetaCyc_GHSL_2_MONOMER_3491 or MetaCyc_GHSL_2_MONOMER_3492 or MetaCyc_GHSL_2_MONOMER_3493 or MetaCyc_GHSL_2_MONOMER_3494 or MetaCyc_GHSL_2_MONOMER_3495 or MetaCyc_GHSL_2_MONOMER_3496 or MetaCyc_GHSL_2_MONOMER_3497 or MetaCyc_GHSL_2_MONOMER_3498 or MetaCyc_GHSL_2_MONOMER_3499 or MetaCyc_GHSL_2_MONOMER_3500 or MetaCyc_GHSL_2_MONOMER_3501 or MetaCyc_GHSL_2_MONOMER_3502 or MetaCyc_GHSL_2_MONOMER_3503 or MetaCyc_GHSL_2_MONOMER_3504 or MetaCyc_GHSL_2_MONOMER_3505 or MetaCyc_GHSL_2_MONOMER_3506 or MetaCyc_GHSL_2_MONOMER_3507 or MetaCyc_GHSL_2_MONOMER_3508 or MetaCyc_GHSL_2_MONOMER_3509 or MetaCyc_GHSL_2_MONOMER_3510 or MetaCyc_GHSL_2_MONOMER_3511 or MetaCyc_GHSL_2_MONOMER_3512 or MetaCyc_GHSL_2_MONOMER_3513 or MetaCyc_GHSL_2_MONOMER_3514 or MetaCyc_GHSL_2_MONOMER_3515 or MetaCyc_GHSL_2_MONOMER_3516 or MetaCyc_GHSL_2_MONOMER_3517 or MetaCyc_GHSL_2_MONOMER_3518 or MetaCyc_GHSL_2_MONOMER_3519 or MetaCyc_GHSL_2_MONOMER_3520 or MetaCyc_GHSL_2_MONOMER_3521 or MetaCyc_GHSL_2_MONOMER_3522 or MetaCyc_GHSL_2_MONOMER_3523 or MetaCyc_GHSL_2_MONOMER_3524 or MetaCyc_GHSL_2_MONOMER_3525 or MetaCyc_GHSL_2_MONOMER_3526 or MetaCyc_GHSL_2_MONOMER_3527 or MetaCyc_GHSL_2_MONOMER_3528 or MetaCyc_GHSL_2_MONOMER_3529 or MetaCyc_GHSL_2_MONOMER_3530 or MetaCyc_GHSL_2_MONOMER_3531 or MetaCyc_GHSL_2_MONOMER_3532 or MetaCyc_GHSL_2_MONOMER_3533 or MetaCyc_GHSL_2_MONOMER_3534 or MetaCyc_GHSL_2_MONOMER_3535 or MetaCyc_GHSL_2_MONOMER_3536 or MetaCyc_GHSL_2_MONOMER_3537 or MetaCyc_GHSL_2_MONOMER_3538 or MetaCyc_GHSL_2_MONOMER_3539 or MetaCyc_GHSL_2_MONOMER_3540 or MetaCyc_GHSL_2_MONOMER_3541 or MetaCyc_GHSL_2_MONOMER_3542 or MetaCyc_GHSL_2_MONOMER_3543 or MetaCyc_GHSL_2_MONOMER_3544 or MetaCyc_GHSL_2_MONOMER_3545 or MetaCyc_GHSL_2_MONOMER_3546 or MetaCyc_GHSL_2_MONOMER_3547 or MetaCyc_GHSL_2_MONOMER_3548 or MetaCyc_GHSL_2_MONOMER_3549 or MetaCyc_GHSL_2_MONOMER_3550 or MetaCyc_GHSL_2_MONOMER_3551 or MetaCyc_GHSL_2_MONOMER_3552 or MetaCyc_GHSL_2_MONOMER_3553 or MetaCyc_GHSL_2_MONOMER_3554 or MetaCyc_GHSL_2_MONOMER_3555 or MetaCyc_GHSL_2_MONOMER_3556 or MetaCyc_GHSL_2_MONOMER_3557 or MetaCyc_GHSL_2_MONOMER_3558 or MetaCyc_GHSL_2_MONOMER_3559 or MetaCyc_GHSL_2_MONOMER_3560 or MetaCyc_GHSL_2_MONOMER_3561 or MetaCyc_GHSL_2_MONOMER_3562 or MetaCyc_GHSL_2_MONOMER_3563 or MetaCyc_GHSL_2_MONOMER_3564 or MetaCyc_GHSL_2_MONOMER_3565 or MetaCyc_GHSL_2_MONOMER_3566 or MetaCyc_GHSL_2_MONOMER_3567 or MetaCyc_GHSL_2_MONOMER_3568 or MetaCyc_GHSL_2_MONOMER_3569 or MetaCyc_GHSL_2_MONOMER_3570 or MetaCyc_GHSL_2_MONOMER_3571 or MetaCyc_GHSL_2_MONOMER_3572 or MetaCyc_GHSL_2_MONOMER_3573 or MetaCyc_GHSL_2_MONOMER_3574 or MetaCyc_GHSL_2_MONOMER_3575 or MetaCyc_GHSL_2_MONOMER_3576 or MetaCyc_GHSL_2_MONOMER_3577 or MetaCyc_GHSL_2_MONOMER_3578 or MetaCyc_GHSL_2_MONOMER_3579 or MetaCyc_GHSL_2_MONOMER_3580 or MetaCyc_GHSL_2_MONOMER_3581 or MetaCyc_GHSL_2_MONOMER_3582 or MetaCyc_GHSL_2_MONOMER_3583 or MetaCyc_GHSL_2_MONOMER_3584 or MetaCyc_GHSL_2_MONOMER_3585 or MetaCyc_GHSL_2_MONOMER_3586 or MetaCyc_GHSL_2_MONOMER_3587 or MetaCyc_GHSL_2_MONOMER_3588 or MetaCyc_GHSL_2_MONOMER_3589 or MetaCyc_GHSL_2_MONOMER_3590 or MetaCyc_GHSL_2_MONOMER_3591 or MetaCyc_GHSL_2_MONOMER_3592 or MetaCyc_GHSL_2_MONOMER_3593 or MetaCyc_GHSL_2_MONOMER_3594 or MetaCyc_GHSL_2_MONOMER_3595 or MetaCyc_GHSL_2_MONOMER_3596 or MetaCyc_GHSL_2_MONOMER_3597 or MetaCyc_GHSL_2_MONOMER_3598 or MetaCyc_GHSL_2_MONOMER_3599 or MetaCyc_GHSL_2_MONOMER_3600 or MetaCyc_GHSL_2_MONOMER_3601 or MetaCyc_GHSL_2_MONOMER_3602 or MetaCyc_GHSL_2_MONOMER_3603 or MetaCyc_GHSL_2_MONOMER_3604 or MetaCyc_GHSL_2_MONOMER_3605 or MetaCyc_GHSL_2_MONOMER_3606 or MetaCyc_GHSL_2_MONOMER_3607 or MetaCyc_GHSL_2_MONOMER_3608 or MetaCyc_GHSL_2_MONOMER_3609 or MetaCyc_GHSL_2_MONOMER_3610 or MetaCyc_GHSL_2_MONOMER_3611 or MetaCyc_GHSL_2_MONOMER_3612 or MetaCyc_GHSL_2_MONOMER_3613 or MetaCyc_GHSL_2_MONOMER_3614 or MetaCyc_GHSL_2_MONOMER_3615 or MetaCyc_GHSL_2_MONOMER_3616 or MetaCyc_GHSL_2_MONOMER_3617 or MetaCyc_GHSL_2_MONOMER_3618 or MetaCyc_GHSL_2_MONOMER_3619 or MetaCyc_GHSL_2_MONOMER_3620 or MetaCyc_GHSL_2_MONOMER_3621 or MetaCyc_GHSL_2_MONOMER_3622 or MetaCyc_GHSL_2_MONOMER_3623 or MetaCyc_GHSL_2_MONOMER_3624 or MetaCyc_GHSL_2_MONOMER_3625 or MetaCyc_GHSL_2_MONOMER_3626 or MetaCyc_GHSL_2_MONOMER_3627 or MetaCyc_GHSL_2_MONOMER_3628 or MetaCyc_GHSL_2_MONOMER_3629 or MetaCyc_GHSL_2_MONOMER_3630 or MetaCyc_GHSL_2_MONOMER_3631 or MetaCyc_GHSL_2_MONOMER_3632 or MetaCyc_GHSL_2_MONOMER_3633 or MetaCyc_GHSL_2_MONOMER_3634 or MetaCyc_GHSL_2_MONOMER_3635 or MetaCyc_GHSL_2_MONOMER_3636 or MetaCyc_GHSL_2_MONOMER_3637 or MetaCyc_GHSL_2_MONOMER_3638 or MetaCyc_GHSL_2_MONOMER_3639 or MetaCyc_GHSL_2_MONOMER_3640 or MetaCyc_GHSL_2_MONOMER_3641 or MetaCyc_GHSL_2_MONOMER_3642 or MetaCyc_GHSL_2_MONOMER_3643 or MetaCyc_GHSL_2_MONOMER_3644 or MetaCyc_GHSL_2_MONOMER_3645 or MetaCyc_GHSL_2_MONOMER_3646 or MetaCyc_GHSL_2_MONOMER_3647 or MetaCyc_GHSL_2_MONOMER_3648 or MetaCyc_GHSL_2_MONOMER_3649 or MetaCyc_GHSL_2_MONOMER_3650 or MetaCyc_GHSL_2_MONOMER_3651 or MetaCyc_GHSL_2_MONOMER_3652 or MetaCyc_GHSL_2_MONOMER_3653 or MetaCyc_GHSL_2_MONOMER_3654 or MetaCyc_GHSL_2_MONOMER_3655 or MetaCyc_GHSL_2_MONOMER_3656 or MetaCyc_GHSL_2_MONOMER_3657 or MetaCyc_GHSL_2_MONOMER_3658 or MetaCyc_GHSL_2_MONOMER_3659 or MetaCyc_GHSL_2_MONOMER_3660 or MetaCyc_GHSL_2_MONOMER_3661 or MetaCyc_GHSL_2_MONOMER_3662 or MetaCyc_GHSL_2_MONOMER_3663 or MetaCyc_GHSL_2_MONOMER_3664 or MetaCyc_GHSL_2_MONOMER_3665 or MetaCyc_GHSL_2_MONOMER_3666 or MetaCyc_GHSL_2_MONOMER_3667 or MetaCyc_GHSL_2_MONOMER_3668 or MetaCyc_GHSL_2_MONOMER_3669 or MetaCyc_GHSL_2_MONOMER_3670 or MetaCyc_GHSL_2_MONOMER_3671 or MetaCyc_GHSL_2_MONOMER_3672 or MetaCyc_GHSL_2_MONOMER_3673 or MetaCyc_GHSL_2_MONOMER_3674 or MetaCyc_GHSL_2_MONOMER_3675 or MetaCyc_GHSL_2_MONOMER_3676 or MetaCyc_GHSL_2_MONOMER_3677 or MetaCyc_GHSL_2_MONOMER_3678 or MetaCyc_GHSL_2_MONOMER_3679 or MetaCyc_GHSL_2_MONOMER_3680 or MetaCyc_GHSL_2_MONOMER_3681 or MetaCyc_GHSL_2_MONOMER_3682 or MetaCyc_GHSL_2_MONOMER_3683 or MetaCyc_GHSL_2_MONOMER_3684 or MetaCyc_GHSL_2_MONOMER_3685 or MetaCyc_GHSL_2_MONOMER_3686 or MetaCyc_GHSL_2_MONOMER_3687 or MetaCyc_GHSL_2_MONOMER_3688 or MetaCyc_GHSL_2_MONOMER_3689 or MetaCyc_GHSL_2_MONOMER_3690 or MetaCyc_GHSL_2_MONOMER_3691 or MetaCyc_GHSL_2_MONOMER_3692 or MetaCyc_GHSL_2_MONOMER_3693 or MetaCyc_GHSL_2_MONOMER_3694 or MetaCyc_GHSL_2_MONOMER_3695 or MetaCyc_GHSL_2_MONOMER_3696 or MetaCyc_GHSL_2_MONOMER_3697 or MetaCyc_GHSL_2_MONOMER_3698 or MetaCyc_GHSL_2_MONOMER_3699 or MetaCyc_GHSL_2_MONOMER_3700 or MetaCyc_GHSL_2_MONOMER_3701 or MetaCyc_GHSL_2_MONOMER_3702 or MetaCyc_GHSL_2_MONOMER_3703 or MetaCyc_GHSL_2_MONOMER_3704 or MetaCyc_GHSL_2_MONOMER_3705 or MetaCyc_GHSL_2_MONOMER_3706 or MetaCyc_GHSL_2_MONOMER_3707 or MetaCyc_GHSL_2_MONOMER_3708 or MetaCyc_GHSL_2_MONOMER_3709 or MetaCyc_GHSL_2_MONOMER_3710 or MetaCyc_GHSL_2_MONOMER_3711 or MetaCyc_GHSL_2_MONOMER_3712 or MetaCyc_GHSL_2_MONOMER_3713 or MetaCyc_GHSL_2_MONOMER_3714 or MetaCyc_GHSL_2_MONOMER_3715 or MetaCyc_GHSL_2_MONOMER_3716 or MetaCyc_GHSL_2_MONOMER_3717 or MetaCyc_GHSL_2_MONOMER_3718 or MetaCyc_GHSL_2_MONOMER_3719 or MetaCyc_GHSL_2_MONOMER_3720 or MetaCyc_GHSL_2_MONOMER_3721 or MetaCyc_GHSL_2_MONOMER_3722 or MetaCyc_GHSL_2_MONOMER_3723 or MetaCyc_GHSL_2_MONOMER_3724 or MetaCyc_GHSL_2_MONOMER_3725 or MetaCyc_GHSL_2_MONOMER_3726 or MetaCyc_GHSL_2_MONOMER_3727 or MetaCyc_GHSL_2_MONOMER_3728 or MetaCyc_GHSL_2_MONOMER_3729 or MetaCyc_GHSL_2_MONOMER_3730 or MetaCyc_GHSL_2_MONOMER_3731 or MetaCyc_GHSL_2_MONOMER_3732 or MetaCyc_GHSL_2_MONOMER_3733 or MetaCyc_GHSL_2_MONOMER_3734 or MetaCyc_GHSL_2_MONOMER_3735 or MetaCyc_GHSL_2_MONOMER_3736 or MetaCyc_GHSL_2_MONOMER_3737 or MetaCyc_GHSL_2_MONOMER_3738 or MetaCyc_GHSL_2_MONOMER_3739 or MetaCyc_GHSL_2_MONOMER_3740 or MetaCyc_GHSL_2_MONOMER_3741 or MetaCyc_GHSL_2_MONOMER_3742 or MetaCyc_GHSL_2_MONOMER_3743 or MetaCyc_GHSL_2_MONOMER_3744 or MetaCyc_GHSL_2_MONOMER_3745 or MetaCyc_GHSL_2_MONOMER_3746 or MetaCyc_GHSL_2_MONOMER_3747 or MetaCyc_GHSL_2_MONOMER_3748 or MetaCyc_GHSL_2_MONOMER_3749 or MetaCyc_GHSL_2_MONOMER_3750 or MetaCyc_GHSL_2_MONOMER_3751 or MetaCyc_GHSL_2_MONOMER_3752 or MetaCyc_GHSL_2_MONOMER_3753 or MetaCyc_GHSL_2_MONOMER_3754 or MetaCyc_GHSL_2_MONOMER_3755 or MetaCyc_GHSL_2_MONOMER_3756 or MetaCyc_GHSL_2_MONOMER_3757 or MetaCyc_GHSL_2_MONOMER_3758 or MetaCyc_GHSL_2_MONOMER_3759 or MetaCyc_GHSL_2_MONOMER_3760 or MetaCyc_GHSL_2_MONOMER_3761 or MetaCyc_GHSL_2_MONOMER_3762 or MetaCyc_GHSL_2_MONOMER_3763 or MetaCyc_GHSL_2_MONOMER_3764 or MetaCyc_GHSL_2_MONOMER_3765 or MetaCyc_GHSL_2_MONOMER_3766 or MetaCyc_GHSL_2_MONOMER_3767 or MetaCyc_GHSL_2_MONOMER_3768 or MetaCyc_GHSL_2_MONOMER_3769 or MetaCyc_GHSL_2_MONOMER_3770 or MetaCyc_GHSL_2_MONOMER_3771 or MetaCyc_GHSL_2_MONOMER_3772 or MetaCyc_GHSL_2_MONOMER_3773 or MetaCyc_GHSL_2_MONOMER_3774 or MetaCyc_GHSL_2_MONOMER_3775 or MetaCyc_GHSL_2_MONOMER_3776 or MetaCyc_GHSL_2_MONOMER_3777 or MetaCyc_GHSL_2_MONOMER_3778 or MetaCyc_GHSL_2_MONOMER_3779 or MetaCyc_GHSL_2_MONOMER_3780 or MetaCyc_GHSL_2_MONOMER_3781 or MetaCyc_GHSL_2_MONOMER_3782 or MetaCyc_GHSL_2_MONOMER_3783 or MetaCyc_GHSL_2_MONOMER_3784 or MetaCyc_GHSL_2_MONOMER_3785 or MetaCyc_GHSL_2_MONOMER_3786 or MetaCyc_GHSL_2_MONOMER_3787 or MetaCyc_GHSL_2_MONOMER_3788 or MetaCyc_GHSL_2_MONOMER_3789 or MetaCyc_GHSL_2_MONOMER_3790 or MetaCyc_GHSL_2_MONOMER_3791 or MetaCyc_GHSL_2_MONOMER_3792 or MetaCyc_GHSL_2_MONOMER_3793 or MetaCyc_GHSL_2_MONOMER_3794 or MetaCyc_GHSL_2_MONOMER_3795 or MetaCyc_GHSL_2_MONOMER_3796 or MetaCyc_GHSL_2_MONOMER_3797 or MetaCyc_GHSL_2_MONOMER_3798 or MetaCyc_GHSL_2_MONOMER_3799 or MetaCyc_GHSL_2_MONOMER_3800 or MetaCyc_GHSL_2_MONOMER_3801 or MetaCyc_GHSL_2_MONOMER_3802 or MetaCyc_GHSL_2_MONOMER_3803 or MetaCyc_GHSL_2_MONOMER_3804 or MetaCyc_GHSL_2_MONOMER_3805 or MetaCyc_GHSL_2_MONOMER_3806 or MetaCyc_GHSL_2_MONOMER_3807 or MetaCyc_GHSL_2_MONOMER_3808 or MetaCyc_GHSL_2_MONOMER_3809 or MetaCyc_GHSL_2_MONOMER_3810 or MetaCyc_GHSL_2_MONOMER_3811 or MetaCyc_GHSL_2_MONOMER_3812 or MetaCyc_GHSL_2_MONOMER_3813 or MetaCyc_GHSL_2_MONOMER_3814 or MetaCyc_GHSL_2_MONOMER_3815 or MetaCyc_GHSL_2_MONOMER_3816 or MetaCyc_GHSL_2_MONOMER_3817 or MetaCyc_GHSL_2_MONOMER_3818 or MetaCyc_GHSL_2_MONOMER_3819 or MetaCyc_GHSL_2_MONOMER_3820 or MetaCyc_GHSL_2_MONOMER_3821 or MetaCyc_GHSL_2_MONOMER_3822 or MetaCyc_GHSL_2_MONOMER_3823 or MetaCyc_GHSL_2_MONOMER_3824 or MetaCyc_GHSL_2_MONOMER_3825 or MetaCyc_GHSL_2_MONOMER_3826 or MetaCyc_GHSL_2_MONOMER_3827 or MetaCyc_GHSL_2_MONOMER_3828 or MetaCyc_GHSL_2_MONOMER_3829 or MetaCyc_GHSL_2_MONOMER_3830 or MetaCyc_GHSL_2_MONOMER_3831 or MetaCyc_GHSL_2_MONOMER_3832 or MetaCyc_GHSL_2_MONOMER_3833 or MetaCyc_GHSL_2_MONOMER_3834 or MetaCyc_GHSL_2_MONOMER_3835 or MetaCyc_GHSL_2_MONOMER_3836 or MetaCyc_GHSL_2_MONOMER_3837 or MetaCyc_GHSL_2_MONOMER_3838 or MetaCyc_GHSL_2_MONOMER_3839 or MetaCyc_GHSL_2_MONOMER_3840 or MetaCyc_GHSL_2_MONOMER_3841 or MetaCyc_GHSL_2_MONOMER_3842 or MetaCyc_GHSL_2_MONOMER_3843 or MetaCyc_GHSL_2_MONOMER_3844 or MetaCyc_GHSL_2_MONOMER_3845 or MetaCyc_GHSL_2_MONOMER_3846 or MetaCyc_GHSL_2_MONOMER_3847 or MetaCyc_GHSL_2_MONOMER_3848 or MetaCyc_GHSL_2_MONOMER_3849 or MetaCyc_GHSL_2_MONOMER_3850 or MetaCyc_GHSL_2_MONOMER_3851 or MetaCyc_GHSL_2_MONOMER_3852 or MetaCyc_GHSL_2_MONOMER_3853 or MetaCyc_GHSL_2_MONOMER_3854 or MetaCyc_GHSL_2_MONOMER_3855 or MetaCyc_GHSL_2_MONOMER_3856 or MetaCyc_GHSL_2_MONOMER_3857 or MetaCyc_GHSL_2_MONOMER_3858 or MetaCyc_GHSL_2_MONOMER_3859 or MetaCyc_GHSL_2_MONOMER_3860 or MetaCyc_GHSL_2_MONOMER_3861 or MetaCyc_GHSL_2_MONOMER_3862 or MetaCyc_GHSL_2_MONOMER_3863 or MetaCyc_GHSL_2_MONOMER_3864 or MetaCyc_GHSL_2_MONOMER_3865 or MetaCyc_GHSL_2_MONOMER_3866 or MetaCyc_GHSL_2_MONOMER_3867 or MetaCyc_GHSL_2_MONOMER_3868 or MetaCyc_GHSL_2_MONOMER_3869 or MetaCyc_GHSL_2_MONOMER_3870 or MetaCyc_GHSL_2_MONOMER_3871 or MetaCyc_GHSL_2_MONOMER_3872 or MetaCyc_GHSL_2_MONOMER_3873 or MetaCyc_GHSL_2_MONOMER_3874 or MetaCyc_GHSL_2_MONOMER_3875 or MetaCyc_GHSL_2_MONOMER_3876 or MetaCyc_GHSL_2_MONOMER_3877 or MetaCyc_GHSL_2_MONOMER_3878 or MetaCyc_GHSL_2_MONOMER_3879 or MetaCyc_GHSL_2_MONOMER_3880 or MetaCyc_GHSL_2_MONOMER_3881 or MetaCyc_GHSL_2_MONOMER_3882 or MetaCyc_GHSL_2_MONOMER_3883 or MetaCyc_GHSL_2_MONOMER_3884 or MetaCyc_GHSL_2_MONOMER_3885 or MetaCyc_GHSL_2_MONOMER_3886 or MetaCyc_GHSL_2_MONOMER_3887 or MetaCyc_GHSL_2_MONOMER_3888 or MetaCyc_GHSL_2_MONOMER_3889 or MetaCyc_GHSL_2_MONOMER_3890 or MetaCyc_GHSL_2_MONOMER_3891 or MetaCyc_GHSL_2_MONOMER_3892 or MetaCyc_GHSL_2_MONOMER_3893 or MetaCyc_GHSL_2_MONOMER_3894 or MetaCyc_GHSL_2_MONOMER_3895 or MetaCyc_GHSL_2_MONOMER_3896 or MetaCyc_GHSL_2_MONOMER_3897 or MetaCyc_GHSL_2_MONOMER_3898 or MetaCyc_GHSL_2_MONOMER_3899 or MetaCyc_GHSL_2_MONOMER_3900 or MetaCyc_GHSL_2_MONOMER_3901 or MetaCyc_GHSL_2_MONOMER_3902 or MetaCyc_GHSL_2_MONOMER_3903 or MetaCyc_GHSL_2_MONOMER_3904 or MetaCyc_GHSL_2_MONOMER_3905 or MetaCyc_GHSL_2_MONOMER_3906 or MetaCyc_GHSL_2_MONOMER_3907 or MetaCyc_GHSL_2_MONOMER_3908 or MetaCyc_GHSL_2_MONOMER_3909 or MetaCyc_GHSL_2_MONOMER_3910 or MetaCyc_GHSL_2_MONOMER_3911 or MetaCyc_GHSL_2_MONOMER_3912 or MetaCyc_GHSL_2_MONOMER_3913 or MetaCyc_GHSL_2_MONOMER_3914 or MetaCyc_GHSL_2_MONOMER_3915 or MetaCyc_GHSL_2_MONOMER_3916 or MetaCyc_GHSL_2_MONOMER_3917 or MetaCyc_GHSL_2_MONOMER_3918 or MetaCyc_GHSL_2_MONOMER_3919 or MetaCyc_GHSL_2_MONOMER_3920 or MetaCyc_GHSL_2_MONOMER_3921 or MetaCyc_GHSL_2_MONOMER_3922 or MetaCyc_GHSL_2_MONOMER_3923 or MetaCyc_GHSL_2_MONOMER_3924 or MetaCyc_GHSL_2_MONOMER_3925 or MetaCyc_GHSL_2_MONOMER_3926 or MetaCyc_GHSL_2_MONOMER_3927 or MetaCyc_GHSL_2_MONOMER_3928 or MetaCyc_GHSL_2_MONOMER_3929 or MetaCyc_GHSL_2_MONOMER_3930 or MetaCyc_GHSL_2_MONOMER_3931 or MetaCyc_GHSL_2_MONOMER_3932 or MetaCyc_GHSL_2_MONOMER_3933 or MetaCyc_GHSL_2_MONOMER_3934 or MetaCyc_GHSL_2_MONOMER_3935 or MetaCyc_GHSL_2_MONOMER_3936 or MetaCyc_GHSL_2_MONOMER_3937 or MetaCyc_GHSL_2_MONOMER_3938 or MetaCyc_GHSL_2_MONOMER_3939 or MetaCyc_GHSL_2_MONOMER_3940 or MetaCyc_GHSL_2_MONOMER_3941 or MetaCyc_GHSL_2_MONOMER_3942 or MetaCyc_GHSL_2_MONOMER_3943 or MetaCyc_GHSL_2_MONOMER_3944 or MetaCyc_GHSL_2_MONOMER_3945 or MetaCyc_GHSL_2_MONOMER_3946 or MetaCyc_GHSL_2_MONOMER_3947 or MetaCyc_GHSL_2_MONOMER_3948 or MetaCyc_GHSL_2_MONOMER_3949 or MetaCyc_GHSL_2_MONOMER_3950 or MetaCyc_GHSL_2_MONOMER_3951 or MetaCyc_GHSL_2_MONOMER_3952 or MetaCyc_GHSL_2_MONOMER_3953 or MetaCyc_GHSL_2_MONOMER_3954 or MetaCyc_GHSL_2_MONOMER_3955 or MetaCyc_GHSL_2_MONOMER_3956 or MetaCyc_GHSL_2_MONOMER_3957 or MetaCyc_GHSL_2_MONOMER_3958 or MetaCyc_GHSL_2_MONOMER_3959 or MetaCyc_GHSL_2_MONOMER_3960 or MetaCyc_GHSL_2_MONOMER_3961 or MetaCyc_GHSL_2_MONOMER_3962 or MetaCyc_GHSL_2_MONOMER_3963 or MetaCyc_GHSL_2_MONOMER_3964 or MetaCyc_GHSL_2_MONOMER_3965 or MetaCyc_GHSL_2_MONOMER_3966 or MetaCyc_GHSL_2_MONOMER_3967 or MetaCyc_GHSL_2_MONOMER_3968 or MetaCyc_GHSL_2_MONOMER_3969 or MetaCyc_GHSL_2_MONOMER_3970 or MetaCyc_GHSL_2_MONOMER_3971 or MetaCyc_GHSL_2_MONOMER_3972 or MetaCyc_GHSL_2_MONOMER_3973 or MetaCyc_GHSL_2_MONOMER_3974 or MetaCyc_GHSL_2_MONOMER_3975 or MetaCyc_GHSL_2_MONOMER_3976 or MetaCyc_GHSL_2_MONOMER_3977 or MetaCyc_GHSL_2_MONOMER_3978 or MetaCyc_GHSL_2_MONOMER_3979 or MetaCyc_GHSL_2_MONOMER_3980 or MetaCyc_GHSL_2_MONOMER_3981 or MetaCyc_GHSL_2_MONOMER_3982